A KEGG organism pathway
Organism: Neisseria gonorrhoeae FA 1090 (Prokaryotes > Bacteria > Betaproteobacteria > Neisseria)
The steps and any description are KEGG's general ones. This genome's genes are matched to them by orthology.

Interactions and regulation (reference wiring, genes placed by orthology)
Key: -> activation, -| inhibition, => induced expression, =| repressed expression, --- binding, -+- dissociation, ..> indirect effect, -/- lost interaction, ... state change.
NGO_2102 [luxS] is linked to R-THMF (relation type not given)

Genes
NGO_2102: S-ribosylhomocysteinase [K07173; EC 4.4.1.21]
NGO_0326: RNA-binding protein Hfq [K03666]
NGO_0872: anthranilate synthase component I [K01657; EC 4.1.3.27]
NGO_1204: anthranilate synthase component II [K01658; EC 4.1.3.27]
NGO_1695: phospho-2-dehydro-3-deoxyheptonate aldolase [K01626; EC 2.5.1.54]
NGO_1213: long-chain fatty acid--CoA ligase [K01897; EC 6.2.1.3]
NGO_0530: long-chain fatty acid--CoA ligase [K01897; EC 6.2.1.3]
NGO_0542: cation uptake regulator [K09823]
NGO_1134: GTP cyclohydrolase [K01497; EC 3.5.4.25]
NGO_0089: DeoR faimly transcriptional regulator [K11752; EC 3.5.4.26, 1.1.1.193]
NGO_1363: multidrug transporter [K18139]
NGO_2178: insertase [K03217]
NGO_1857: preprotein translocase subunit SecE [K03073]
NGO_0016: preprotein translocase subunit SecG [K03075]
secY (NGO_1822): preprotein translocase subunit SecY [K03076]
NGO_0188: preprotein translocase subunit YajC [K03210]
secA (NGO_0996): preprotein translocase subunit SecA [K03070; EC 7.4.2.8]
NGO_2060: cell division protein FtsY [K03110]
NGO_0116: preprotein translocase subunit SecB [K03071]
NGO_1700: signal recognition particle [K03106; EC 3.6.5.4]

This pathway is Quorum sensing - Neisseria gonorrhoeae FA 1090.
KEGG pathway ngo02024
Class: Cellular Processes > Cellular community - prokaryotes
